Thiamine metabolism in Trichormus variabilis ATCC 29413
Subsystem of Anabaena_variabilis_ATCC_29413_net_KBase_model (jackmeersman/ComputationalBiologyResearch), a genome-scale metabolic model of Trichormus variabilis ATCC 29413. It holds 7 reactions and 6 genes.
The model file names no subsystems; reactions are grouped by the subsystem or pathway that their identifiers have in BiGG, VMH, KEGG or MetaCyc, so a group may be only a fragment of its pathway.

1. glycine oxidase (rxn07295_c0), EC 1.4.3.19
   Glycine -> 3 H+ + Iminoglycine  (cytosol_0)
   Genes: kb|g.472.peg.5604

2. Thiamin hydrolase (rxn01537_c0), EC 3.5.99.2
   H2O + Thiamin -> H+ + Toxopyrimidine + 4-Methyl-5--2-hydroxyethyl-thiazole  (cytosol_0)
   Genes: kb|g.472.peg.2677

3. ATP:4-amino-5-hydroxymethyl-2-methylpyrimidine 5-phosphotransferase (rxn02484_c0), EC 2.7.1.49
   ATP + Toxopyrimidine <-> ADP + H+ + 4-Amino-5-phosphomethyl-2-methylpyrimidine  (cytosol_0)
   Genes: kb|g.472.peg.3259

4. ATP:4-amino-2-methyl-5-phosphomethylpyrimidine phosphotransferase (rxn03108_c0), EC 2.7.4.7
   ATP + H+ + 4-Amino-5-phosphomethyl-2-methylpyrimidine <-> ADP + 4-Amino-2-methyl-5-diphosphomethylpyrimidine  (cytosol_0)
   Genes: kb|g.472.peg.3259

5. 2 methyl 4 amino 5 hydroxymethylpyrimidine diphosphate 4 methyl 5 2 phosphoethyl thiazole 2 methyl 4 aminopyridine 5 methenyltransferase (rxn02305_c0), EC 2.5.1.3
   4-Methyl-5--2-phosphoethyl-thiazole + 4-Amino-2-methyl-5-diphosphomethylpyrimidine <-> PPi + Thiamine phosphate  (cytosol_0)
   Genes: kb|g.472.peg.4273

6. ATP:thiamin-phosphate phosphotransferase (rxn00438_c0), EC 2.7.4.16
   ATP + H+ + Thiamine phosphate <-> ADP + TPP  (cytosol_0)
   Genes: kb|g.472.peg.1662

7. 1-Deoxy-D-xylulose-5-phosphate pyruvate-lyase (carboxylating) (rxn03909_c0), EC 2.2.1.7
   Pyruvate + H+ + Glyceraldehyde3-phosphate -> CO2 + 1-deoxy-D-xylulose5-phosphate  (cytosol_0)
   Genes: kb|g.472.peg.2985

Genes: kb|g.472.peg.4273, kb|g.472.peg.3259, kb|g.472.peg.5604, kb|g.472.peg.2677, kb|g.472.peg.2985, kb|g.472.peg.1662